Glyoxylate Metabolism in Achromobacter xylosoxidans
Subsystem of Achromobacter xylosoxidans GCA_027529805.1 (cristalzucsd/Achromobacter_xylosoxidans), a genome-scale metabolic model of Achromobacter xylosoxidans. It holds 5 reactions and 5 genes.
The model file names no subsystems; reactions are grouped by the subsystem or pathway that their identifiers have in BiGG, VMH, KEGG or MetaCyc, so a group may be only a fragment of its pathway.

reaction | equation | compartment | EC | gene rule | PMID
DHGLYH: Dehydroglycine Hydratase | H+ + Dehydroglycine + H2O → Glyoxylate + Ammonium | cytoplasm | - | G_MCZ8440548__46__1 | -
GLYCLTDx: Glycolate dehydrogenase (NAD) | H+ + Glyoxylate + NADH → Glycolate + NAD+ | cytoplasm | 1.1.1.79, 1.1.1.26, 1.1.1.29 | G_MCZ8437228__46__1 or G_MCZ8440534__46__1 | -
GLYCLTDy: Glycolate dehydrogenase (NADP) | H+ + Glyoxylate + NADPH → Glycolate + NADP+ | cytoplasm | 1.1.1.79 | G_MCZ8437228__46__1 or G_MCZ8440534__46__1 | -
GLXCL: Glyoxalate carboligase | H+ + 2 Glyoxylate → 2-Hydroxy-3-oxopropanoate + CO2 | cytoplasm | 4.1.1.47 | G_MCZ8440667__46__1 | -
GLYCK: Glycerate kinase | ATP + (R)-Glycerate → H+ + 3-Phospho-D-glycerate + ADP | cytoplasm | 2.7.1.31 | G_MCZ8436570__46__1 | -